dTDP-N-acetylthomosamine biosynthesis in an organism or community that the file does not name
Subsystem of output_orthofinder_from_IAI1 (PaulineGHG/aucomana), a genome-scale metabolic model of an organism or community that the file does not name. It holds 4 reactions and 5 genes.

1. glucose-1-phosphate thymidylyltransferase (DTDPGLUCOSEPP-RXN)
   dTTP + H+ + α-D-glucopyranose 1-phosphate -> dTDP-α-D-glucose + diphosphate  (cytosol)
   Genes: CP000802_1_2170 and CP000802_1_4006

2. dTDP-glucose 4,6-dehydratase (DTDPGLUCDEHYDRAT-RXN)
   dTDP-α-D-glucose -> H2O + dTDP-4-dehydro-6-deoxy-α-D-glucopyranose  (cytosol)
   Genes: CP000802_1_4005

3. TDP-4-oxo-6-deoxy-D-glucose transaminase (RFFTRANS-RXN)
   dTDP-4-amino-4,6-dideoxy-α-D-galactose + 2-oxoglutarate <-> dTDP-4-dehydro-6-deoxy-α-D-glucopyranose + L-glutamate  (cytosol)
   Genes: CP000802_1_4008

4. TDP-fucosamine acetyltransferase (TDPFUCACTRANS-RXN)
   dTDP-4-amino-4,6-dideoxy-α-D-galactose + acetyl-CoA -> H+ + dTDP-4-acetamido-α-D-fucose + CoA  (cytosol)
   Genes: CP000802_1_4007

Genes: CP000802_1_4005, CP000802_1_2170, CP000802_1_4006, CP000802_1_4008, CP000802_1_4007